One subsystem of Th1_Cell_SpecificModel (HelikarLab/COMO), a genome-scale metabolic model of Homo sapiens: 16 reactions and 10 genes.

1. Methylenetetrahydrofolate Dehydrogenase (NADP), EC 1.5.1.5
   5,10-Methylenetetrahydrofolate + NADP+ ⇌ 5,10-Methenyltetrahydrofolate + NADPH  (cytoplasm)
   Genes: MTHFD1 or MTHFR

2. Methenyltetrahydrofolate Cyclohydrolase, EC 3.5.4.9
   H2O + 5,10-Methenyltetrahydrofolate ⇌ 10-Formyltetrahydrofolate + H+  (cytoplasm)
   Genes: MTHFD1 or MTHFD2P1 or MTHFD2L

3. Methylenetetrahydrofolate Dehydrogenase (NAD), EC 1.5.1.5
   5,10-Methylenetetrahydrofolate + NAD+ ⇌ 5,10-Methenyltetrahydrofolate + NADH  (cytoplasm)
   Genes: MTHFD2P1 or MTHFD2L or MTHFD2

4. Methylenetetrahydrofolate Dehydrogenase (NAD), Mitochondrial, EC 1.5.1.5
   5,10-Methylenetetrahydrofolate + NAD+ ⇌ 5,10-Methenyltetrahydrofolate + NADH  (mitochondrion)
   Genes: MTHFD2

5. Methenyltetrahydrifikate Cyclohydrolase, Mitochondrial, EC 3.5.4.9
   H2O + 5,10-Methenyltetrahydrofolate ⇌ 10-Formyltetrahydrofolate + H+  (mitochondrion)
   Genes: MTHFD1L or MTHFD2

6. Methylenetetrahydrofolate Dehydrogenase (NADP), Mitochondrial, EC 1.5.1.5
   5,10-Methylenetetrahydrofolate + NADP+ ⇌ 5,10-Methenyltetrahydrofolate + NADPH  (mitochondrion)
   Genes: MTHFD1L or MTHFD2 or MTHFD1

7. S-Aminomethyldihydrolipoylprotein: (6S)-Tetrahydrofolate Aminomethyltransferase (Ammonia-Forming), EC 2.1.2.10
   H2O + 5,10-Methenyltetrahydrofolate → 5-Formyltetrahydrofolate + H+  (mitochondrion)
   Genes: AMT

8. 5-Formyltetrahydrofolate Cyclo-Ligase (ADP-Forming), EC 6.3.3.2
   5-Formyltetrahydrofolate + ATP → ADP + 5,10-Methenyltetrahydrofolate + Orthophosphate  (mitochondrion)
   Genes: MTHFS

9. Dihydrofolate:NADP+ Oxidoreductase, EC 1.5.1.3
   Folate + NADPH → 7,8-Dihydrofolate + NADP+  (mitochondrion)
   Genes: DHFR

10. 5, 6, 7, 8-Tetrahydrofolate:NADP+ Oxidoreductase, EC 1.5.1.3
   7,8-Dihydrofolate + H+ + NADPH → NADP+ + 5,6,7,8-Tetrahydrofolate  (mitochondrion)
   Genes: DHFR

11. Formate-Tetrahydrofolate Ligase, Mitochondrial, EC 6.3.4.3
   ATP + Formate + 5,6,7,8-Tetrahydrofolate → 10-Formyltetrahydrofolate + ADP + Orthophosphate  (mitochondrion)
   Genes: MTHFD1L or MTHFD1

12. Dihydrofolate Reductase, EC 1.5.1.3
   7,8-Dihydrofolate + H+ + NADPH ⇌ NADP+ + 5,6,7,8-Tetrahydrofolate  (cytoplasm)
   Genes: DHFR

13. Formate-Tetrahydrofolate Ligase, EC 6.3.2.17
   ATP + Formate + 5,6,7,8-Tetrahydrofolate → 10-Formyltetrahydrofolate + ADP + Orthophosphate  (cytoplasm)
   Genes: MTHFD1 or LOC286297

14. Folate Reductase, EC 1.5.1.3
   Folate + NADPH → 7,8-Dihydrofolate + NADP+  (cytoplasm)
   Genes: DHFR

15. 5, 6, 7, 8-Tetrahydrofolate:NAD+ Oxidoreductase, EC 1.5.1.3
   7,8-Dihydrofolate + H+ + NADH → NAD+ + 5,6,7,8-Tetrahydrofolate  (cytoplasm)
   Genes: DHFR

16. Dihydrofolate:NAD+ Oxidoreductase, EC 1.5.1.3
   7,8-Dihydrofolate + NAD+ ⇌ Folate + NADH  (cytoplasm)
   Genes: DHFR

Genes: DHFR, MTHFD1, LOC286297, MTHFD1L, MTHFD2P1, MTHFD2L, MTHFD2, MTHFR, AMT, MTHFS

Subsystem: Folate metabolism